One subsystem of Core_model_1_0_0_alpha (Subasree514/Flux_Simulations), a genome-scale metabolic model of an organism or community that the file does not name: 14 reactions.

reaction | equation | compartment | EC | gene rule | PMID
ACONITATEDEHYDR-RXN:Aconitate hydratase | Citrate ⇌ H2O + CIS-ACONITATE | cytoplasm | 4.2.1.3 | - | -
ACONITATEHYDR-RXN:NIL | CIS-ACONITATE + H2O ⇌ THREO-DS-ISO-CITRATE | cytoplasm | 4.2.1.3 | - | -
ISOCIT-CLEAV-RXN:Isocitrate lyase | THREO-DS-ISO-CITRATE → Glyoxalate + Succinate | peroxisome | 4.1.3.1 | - | -
MALSYN-RXN:NIL | Glyoxalate + H2O + ACETYL-COA → H+ + CO-A + L-Malate | peroxisome | 2.3.3.9 | - | -
MALATE-DEH-RXN:Malate dehydrogenase | L-Malate + NAD ⇌ H+ + NADH + OXALACETIC_ACID | peroxisome | 1.1.1.37 | - | -
CITSYN-RXN:Citrate (si)-synthase | H2O + OXALACETIC_ACID + ACETYL-COA → Citrate + H+ + CO-A | peroxisome | 2.3.3.1 | - | -
MALATE-DEH-RXN:Malate dehydrogenase | L-Malate + NAD ⇌ H+ + NADH + OXALACETIC_ACID | cytoplasm | 1.1.1.37 | - | -
MALATE-DEH-RXN:Malate dehydrogenase | L-Malate + NAD ⇌ OXALACETIC_ACID + H+ + NADH | mitochondrion | 1.1.1.37 | - | -
CITSYN-RXN:Citrate (si)-synthase | H2O + OXALACETIC_ACID + ACETYL-COA → Citrate + CO-A + H+ | mitochondrion | 2.3.3.1 | - | -
ACONITATEDEHYDR-RXN:Aconitate hydratase | Citrate ⇌ H2O + CIS-ACONITATE | mitochondrion | 4.2.1.3 | - | -
ACONITATEHYDR-RXN:NIL | H2O + CIS-ACONITATE ⇌ THREO-DS-ISO-CITRATE | mitochondrion | 4.2.1.3 | - | -
PYRUVDEH-RXN:NIL | NAD + CO-A + Pyruvate → CARBON-DIOXIDE + ACETYL-COA + NADH | mitochondrion | 1.2.1.- | - | -
MALATE-DEH-RXN:Malate dehydrogenase | L-Malate + NAD ⇌ H+ + NADH + OXALACETIC_ACID | plastid | 1.1.1.37 | - | -
PYRUVDEH-RXN:NIL | Pyruvate + NAD + CO-A → NADH + ACETYL-COA + CARBON-DIOXIDE | plastid | 1.2.1.- | - | -

Subsystem: glyoxylate cycle